Nucleotide salvage pathway in Pantoea agglomerans IG1
Subsystem of AGORA 1.03 Pantoea agglomerans IG1, a genome-scale metabolic model of Pantoea agglomerans IG1. It holds 4 reactions and 4 genes.

- Adenine + 5-Phospho-alpha-D-ribose 1-diphosphate -> AMP + Diphosphate in the cytosol. Adenine Phosphoribosyltransferase (EC 2.4.2.7, 2.4.2.8), encoded by g.24285.CDS.2035.
- Guanine + 5-Phospho-alpha-D-ribose 1-diphosphate -> GMP + Diphosphate in the cytosol. Guanine Phosphoribosyltransferase (EC 2.4.2.22, 2.4.2.7, 2.4.2.8), encoded by g.24285.CDS.3613 or g.24285.CDS.2237.
- Hypoxanthine + 5-Phospho-alpha-D-ribose 1-diphosphate -> IMP + Diphosphate in the cytosol. Hypoxanthine Phosphoribosyltransferase (Hypoxanthine) (EC 2.4.2.8), encoded by g.24285.CDS.3613.
- 5-Phospho-alpha-D-ribose 1-diphosphate + uracil -> Diphosphate + UMP in the cytosol. uracil phosphoribosyltransferase (EC 2.4.2.9), encoded by unknown gene and g.24285.CDS.2802.

Genes: g.24285.CDS.2035, g.24285.CDS.3613, g.24285.CDS.2237, g.24285.CDS.2802